One subsystem of 1531429.0 (lanl/friendlyNets), a genome-scale metabolic model of Berryella intestinalis: 24 reactions and 10 genes.
The model file names no subsystems; reactions are grouped by the subsystem or pathway that their identifiers have in BiGG, VMH, KEGG or MetaCyc, so a group may be only a fragment of its pathway.

- (R)-3-Hydroxyoctanoyl-[acyl-carrier protein] <-> (2E)-Octenoyl-[acp] + H2O in the cytosol. (3R)-3-Hydroxybutanoyl-[acyl-carrier-protein] hydro-lyase (EC 2.3.1.85, 2.3.1.86, 4.2.1.58), encoded by AJC12165.1.
- (R)-3-Hydroxybutanoyl-[acyl-carrier protein] <-> But-2-enoyl-[acyl-carrier protein] + H2O in the cytosol. (3R)-3-Hydroxybutanoyl-[acyl-carrier-protein] hydro-lyase (EC 4.2.1.58), encoded by AJC12165.1.
- HMA <-> (2E)-Tetradecenoyl-[acp] + H2O in the cytosol. (3R)-3-Hydroxypalmitoyl-[acyl-carrier-protein] hydro-lyase (EC 2.3.1.85, 2.3.1.86, 4.2.1.59), encoded by AJC12165.1.
- R-3-hydroxypalmitoyl-acyl-carrierprotein- + NADP <-> 3-oxohexadecanoyl-acp + NADPH in the cytosol. (3R)-3-Hydroxypalmitoyl-[acyl-carrier-protein]:NADP+ oxidoreductase (EC 1.1.1.100, 2.3.1.85, 2.3.1.86), encoded by AJC12427.1 or AJC12167.1.
- D-3-Hydroxydodecanoyl-[acp] + NADP <-> NADPH + 3-oxododecanoyl-acp in the cytosol. (3R)-3-Hydroxydodecanoyl-[acyl-carrier-protein]:NADP+ oxidoreductase (EC 1.1.1.100, 2.3.1.85, 2.3.1.86), encoded by AJC12427.1 or AJC12167.1.
- (R)-3-Hydroxydecanoyl-[acyl-carrier protein] + NADP <-> 3-oxodecanoyl-acp + NADPH + H+ in the cytosol. (3R)-3-Hydroxydecanoyl-[acyl-carrier-protein]:NADP+ oxidoreductase (EC 1.1.1.100, 2.3.1.85, 2.3.1.86), encoded by AJC12427.1 or AJC12167.1.
- D-3-Hydroxyhexanoyl-[acp] + NADP <-> NADPH + 3-Oxohexanoyl-[acp] in the cytosol. (3R)-3-Hydroxyhexanoyl-[acyl-carrier-protein]:NADP+ oxidoreductase (EC 1.1.1.100, 2.3.1.85, 2.3.1.86), encoded by AJC12427.1 or AJC12167.1.
- D-3-Hydroxyhexanoyl-[acp] <-> (2E)-Hexenoyl-[acp] + H2O in the cytosol. (3R)-3-Hydroxybutanoyl-[acyl-carrier-protein] hydro-lyase (EC 2.3.1.85, 2.3.1.86, 4.2.1.58), encoded by AJC12165.1.
- NADP + (R)-3-Hydroxybutanoyl-[acyl-carrier protein] <-> NADPH + Acetoacetyl-ACP in the cytosol. (3R)-3-Hydroxybutanoyl-[acyl-carrier protein]:NADP+ oxidoreductase (EC 1.1.1.100, 2.3.1.85, 2.3.1.86), encoded by AJC12427.1 or AJC12167.1.
- ATP + CoA + Palmitate -> Palmitoyl-CoA + PPi + AMP + H+ in the cytosol. Palmitate:CoA ligase (AMP-forming) (EC 6.2.1.3), encoded by AJC12566.1 or AJC12432.1.
- NADP + HMA <-> NADPH + 3-oxotetradecanoyl-acp in the cytosol. (3R)-3-Hydroxytetradecanoyl-[acyl-carrier-protein]:NADP+ oxidoreductase (EC 1.1.1.100, 2.3.1.85, 2.3.1.86), encoded by AJC12427.1 or AJC12167.1.
- D-3-Hydroxydodecanoyl-[acp] <-> (2E)-Dodecenoyl-[acp] + H2O in the cytosol. (3R)-3-Hydroxybutanoyl-[acyl-carrier-protein] hydro-lyase (EC 2.3.1.85, 2.3.1.86, 4.2.1.58), encoded by AJC12165.1.
- ATP + Acetyl-CoA + H2CO3 -> ADP + Phosphate + H+ + Malonyl-CoA in the cytosol. Acetyl-CoA:carbon-dioxide ligase (ADP-forming) (EC 6.4.1.2), encoded by AJC12164.1.
- H+ + Malonyl-CoA + ACP <-> CoA + Malonyl-acyl-carrierprotein- in the cytosol. Malonyl-CoA:[acyl-carrier-protein] S-malonyltransferase (EC 2.3.1.39, 2.3.1.85, 2.3.1.86), encoded by AJC12170.1 or AJC12168.1.
- Butyryl-ACP + Malonyl-acyl-carrierprotein- -> 3-Oxohexanoyl-[acp] + ACP + CO2 in the cytosol. butyryl-[acyl-carrier protein]:malonyl-[acyl-carrier-protein] C-acyltransferase (decarboxylating) (EC 2.3.1.179, 2.3.1.180, 2.3.1.41), encoded by AJC12166.1.
- Acetyl-CoA + ACP <-> CoA + Acetyl-ACP in the cytosol. acetyl-CoA:[acyl-carrier-protein] S-acetyltransferase (EC 2.3.1.179, 2.3.1.180, 2.3.1.38), encoded by AJC12170.1.
- Acetyl-ACP + Malonyl-acyl-carrierprotein- -> CO2 + Acetoacetyl-ACP + ACP in the cytosol. Acyl-[acyl-carrier-protein]:malonyl-[acyl-carrier-protein] C-acyltransferase (decarboxylating) (EC 2.3.1.179, 2.3.1.180, 2.3.1.41), encoded by AJC12166.1.
- Hexanoyl-ACP + H+ + Malonyl-acyl-carrierprotein- -> 3-oxooctanoyl-acp + CO2 + ACP in the cytosol. hexanoyl-[acyl-carrier protein]:malonyl-[acyl-carrier-protein] C-acyltransferase (decarboxylating) (EC 2.3.1.179, 2.3.1.180, 2.3.1.41), encoded by AJC12166.1.
- NADP + (R)-3-Hydroxyoctanoyl-[acyl-carrier protein] <-> NADPH + H+ + 3-oxooctanoyl-acp in the cytosol. (3R)-3-Hydroxyoctanoyl-[acyl-carrier-protein]:NADP+ oxidoreductase (EC 1.1.1.100, 2.3.1.85, 2.3.1.86), encoded by AJC12427.1 or AJC12167.1.
- Acetyl-CoA + Malonyl-acyl-carrierprotein- -> Acetoacetyl-ACP + CoA + CO2 in the cytosol. FabH (EC 2.3.1.180), encoded by AJC12172.1.
- Decanoyl-ACP + Malonyl-acyl-carrierprotein- -> 3-oxododecanoyl-acp + CO2 + ACP in the cytosol. Decanoyl-[acyl-carrier protein]:malonyl-[acyl-carrier-protein] C-acyltransferase (decarboxylating) (EC 2.3.1.179, 2.3.1.180, 2.3.1.41), encoded by AJC12166.1.
- Dodecanoyl-ACP + Malonyl-acyl-carrierprotein- -> 3-oxotetradecanoyl-acp + CO2 + ACP in the cytosol. dodecanoyl-[acyl-carrier-protein]:malonyl-[acyl-carrier-protein] C-acyltransferase (decarboxylating) (EC 2.3.1.179, 2.3.1.180, 2.3.1.41), encoded by AJC12166.1.
- Myristoyl-ACP + Malonyl-acyl-carrierprotein- -> CO2 + 3-oxohexadecanoyl-acp + ACP in the cytosol. Tetradecanoyl-[acyl-carrier protein]:malonyl-[acyl-carrier-protein] C-acyltransferase (decarboxylating) (EC 2.3.1.179, 2.3.1.180, 2.3.1.41), encoded by AJC12166.1.
- Octanoyl-ACP + Malonyl-acyl-carrierprotein- -> CO2 + 3-oxodecanoyl-acp + ACP in the cytosol. Octanoyl-[acyl-carrier protein]:malonyl-[acyl-carrier-protein] C-acyltransferase (decarboxylating) (EC 2.3.1.179, 2.3.1.180, 2.3.1.41), encoded by AJC12166.1.

Genes: AJC12165.1, AJC12166.1, AJC12172.1, AJC12427.1, AJC12167.1, AJC12170.1, AJC12168.1, AJC12566.1, AJC12432.1, AJC12164.1

Subsystem: Fatty acid biosynthesis